AGORA2 Campylobacter jejuni subsp jejuni 2008 894: Miscellaneous
Organism: Campylobacter jejuni subsp jejuni 2008 894
11 reactions and 14 genes.

reaction | equation | compartment | EC | gene rule | PMID
AAPAT: ADP:alpha-D-aldose-1-phosphate adenylyltransferase | ADP + beta-L-Aldose 1-phosphate ⇌ ADP-aldose + phosphate | cytosol | - | WP_002892606.1 | -
AMDH: Amide hydrolase | Amide + H2O ⇌ R total + Ammonium | cytosol | - | CJE146_RS01520 or CJE146_RS02420 | -
CSDPGS: cyclic 2,3-diphosphoglycerate synthase | 2,3-bisphosphonato-D-glycerate(5-) + ATP + H+ ⇌ ADP + Cyclic 2,3-bisphospho-D-glycerate + phosphate | cytosol | - | CJE146_RS04590 | -
GLYALDPP: D-Glyceraldehyde 3-phosphate phosphatase | L-arginine + Glyceraldehyde 3-phosphate ⇌ H+ + L-N2-(2-Carboxyethyl)arginine + phosphate | cytosol | - | CJE146_RS05010 or WP_002892550.1 | -
H2CO3D: Carboxylic Acid Dissociation | CO2 + H2O ⇌ H+ + Bicarbonate | cytosol | 4.2.1.1 | CJE146_RS04050 or WP_002859401.1 | -
HMR_9522: Aminoacyl-tRNA Aminoacylhydrolase | N-Substituted-Aminoacyl-tRNA + H2O → N-Substituted-Amino-Acid + tRNA | cytosol | 3.1.1.29 | CJE146_RS02325 | -
OHNADOR: alcohol:NAD+ oxidoreductase | 2-Hydroxymethylnaphthalene + NAD+ ⇌ 2-Naphthaldehyde + H+ + NADH | cytosol | - | WP_002878272.1 or CJE146_RS02580 | -
OHOR: alcohol:NAD+ oxidoreductase | 1-Hydroxymethylnaphthalene + NAD+ ⇌ 1-Naphthaldehyde + H+ + NADH | cytosol | - | CJE146_RS02580 or WP_002878272.1 | -
POHNADOR: primary_alcohol:NAD+ oxidoreductase | Primary alcohol + NAD+ ⇌ Aldehyde + H+ + NADH | cytosol | - | CJE146_RS02580 or WP_002878272.1 | -
PRDX: Peroxidase (Multiple Substrates) | Hydrogen peroxide + methanol → formaldehyde + 2 H2O | cytosol | 1.11.1.21, 1.11.1.6, 1.11.1.7 | (CJE146_RS02825 or WP_002892899.1) or WP_002854219.1 | -
SOHOR: Secondary_alcohol:NAD+ oxidoreductase | Secondary alcohol + NAD+ ⇌ H+ + Ketone + NADH | cytosol | - | WP_002878272.1 or CJE146_RS02580 | -